Microbial metabolism in diverse environments - Shewanella polaris (part 1 of 2)
KEGG pathway spol01120
Organism: Shewanella polaris (Prokaryotes > Bacteria > other Gammaproteobacteria > Shewanella)
The steps and any description are KEGG's general ones. This genome's genes are matched to them by orthology.
Class: Pathway map

Pentose phosphate pathway (Pentose phosphate cycle) (module M00004, complete in this genome)
1) beta-D-Glucose 6-phosphate <=> D-Glucono-1,5-lactone 6-phosphate. beta-D-Glucose 6-phosphate + NADP+ <=> D-Glucono-1,5-lactone 6-phosphate + NADPH + H+ (R02736, EC 1.1.1.363, 1.1.1.49). Catalysed by glucose-6-phosphate 1-dehydrogenase: zwf (FH971_10505). Alternatively: beta-D-Glucose 6-phosphate + NAD+ <=> D-Glucono-1,5-lactone 6-phosphate + NADH + H+ (R10907, EC 1.1.1.363). Catalysed by glucose-6-phosphate 1-dehydrogenase: zwf.
2) D-Glucono-1,5-lactone 6-phosphate <=> 6-Phospho-D-gluconate. D-Glucono-1,5-lactone 6-phosphate + H2O <=> 6-Phospho-D-gluconate (R02035, EC 3.1.1.31). Catalysed by 6-phosphogluconolactonase: pgl (FH971_10500).
3) 6-Phospho-D-gluconate <=> D-Ribulose 5-phosphate. 6-Phospho-D-gluconate + NADP+ <=> D-Ribulose 5-phosphate + CO2 + NADPH + H+ (R01528, EC 1.1.1.44). Catalysed by 6-phosphogluconate dehydrogenase: gndA (FH971_06160). Alternatively: 6-Phospho-D-gluconate + NAD+ <=> D-Ribulose 5-phosphate + CO2 + NADH + H+ (R10221, EC 1.1.1.343). Catalysed by 6-phosphogluconate dehydrogenase: gndA.
4) D-Ribulose 5-phosphate <=> D-Xylulose 5-phosphate (R01529, EC 5.1.3.1). Catalysed by ribulose-phosphate 3-epimerase: FH971_01735.
5) From the product of step 3: D-Ribulose 5-phosphate <=> D-Ribose 5-phosphate. D-Ribose 5-phosphate <=> D-Ribulose 5-phosphate (R01056, EC 5.3.1.6). Catalysed by ribose 5-phosphate isomerase A: rpiA (FH971_15775).
6) D-Ribose 5-phosphate + D-Xylulose 5-phosphate <=> Sedoheptulose 7-phosphate + D-Glyceraldehyde 3-phosphate. Sedoheptulose 7-phosphate + D-Glyceraldehyde 3-phosphate <=> D-Ribose 5-phosphate + D-Xylulose 5-phosphate (R01641, EC 2.2.1.1). Catalysed by transketolase: tkt (FH971_16670).
7) Sedoheptulose 7-phosphate + D-Glyceraldehyde 3-phosphate <=> D-Erythrose 4-phosphate + D-Fructose 6-phosphate (R08575, EC 2.2.1.2). Catalysed by transaldolase: tal (FH971_05285).
8) D-Erythrose 4-phosphate + D-Xylulose 5-phosphate <=> D-Fructose 6-phosphate + D-Glyceraldehyde 3-phosphate. D-Fructose 6-phosphate + D-Glyceraldehyde 3-phosphate <=> D-Erythrose 4-phosphate + D-Xylulose 5-phosphate (R01067, EC 2.2.1.1). Catalysed by transketolase: tkt.
9) D-Fructose 6-phosphate <=> alpha-D-Glucose 6-phosphate. alpha-D-Glucose 6-phosphate <=> D-Fructose 6-phosphate (R13199, EC 5.3.1.9). Catalysed by glucose-6-phosphate isomerase: FH971_05280.
10) alpha-D-Glucose 6-phosphate <=> beta-D-Glucose 6-phosphate (R02739, EC 5.1.3.15, 5.3.1.9). Catalysed by glucose-6-phosphate 1-epimerase: FH971_11535; glucose-6-phosphate isomerase: FH971_05280.

Methylcitrate cycle (module M00982, complete in this genome)
1) Oxaloacetate + Propanoyl-CoA <=> 2-Methylcitrate. 2-Methylcitrate + CoA <=> Propanoyl-CoA + Oxaloacetate + H2O (R00931, EC 2.3.3.5). Catalysed by 2-methylcitrate synthase: prpC (FH971_10690).
2) 2-Methylcitrate <=> 2-Methyl-trans-aconitate. 2-Methylcitrate <=> 2-Methyl-trans-aconitate + H2O (R11263, EC 4.2.1.117). Catalysed by 2-methylcitrate dehydratase (2-methyl-trans-aconitate forming): acnD (FH971_10685).
3) 2-Methyl-trans-aconitate <=> (Z)-But-2-ene-1,2,3-tricarboxylate (R11264, EC 5.3.3.-). Catalysed by 2-methylaconitate isomerase: prpF (FH971_10680).
4) (Z)-But-2-ene-1,2,3-tricarboxylate <=> (2S,3R)-3-Hydroxybutane-1,2,3-tricarboxylate. (2S,3R)-3-Hydroxybutane-1,2,3-tricarboxylate <=> (Z)-But-2-ene-1,2,3-tricarboxylate + H2O (R04425, EC 4.2.1.99). Catalysed by aconitate hydratase 2 / 2-methylisocitrate dehydratase: acnB (FH971_18915); aconitate hydratase A / 2-methylisocitrate dehydratase: acnA (FH971_01030).
5) (2S,3R)-3-Hydroxybutane-1,2,3-tricarboxylate <=> Succinate. (2S,3R)-3-Hydroxybutane-1,2,3-tricarboxylate <=> Pyruvate + Succinate (R00409, EC 4.1.3.30). Catalysed by isocitrate/methylisocitrate lyase: FH971_03640, aceA (FH971_14515).
6) Succinate <=> Fumarate. Quinone + Succinate <=> Hydroquinone + Fumarate (R02164, EC 1.3.5.1). Catalysed by succinate dehydrogenase flavoprotein subunit: FH971_02195; succinate dehydrogenase flavoprotein subunit: sdhA (FH971_11725); succinate dehydrogenase iron-sulfur subunit: FH971_11720; succinate dehydrogenase cytochrome b subunit: sdhC (FH971_11735); succinate dehydrogenase membrane anchor subunit: sdhD (FH971_11730); succinate dehydrogenase iron-sulfur subunit: FH971_02200; succinate dehydrogenase subunit C: FH971_02190.
7) Fumarate <=> (S)-Malate. (S)-Malate <=> Fumarate + H2O (R01082, EC 4.2.1.2). Catalysed by fumarate hydratase, class I: FH971_09160; fumarate hydratase, class II: aspA (FH971_01025).
8) (S)-Malate <=> Oxaloacetate. (S)-Malate + NAD+ <=> Oxaloacetate + NADH + H+ (R00342, EC 1.1.1.37). Catalysed by malate dehydrogenase: mdh (FH971_03475).

Entner-Doudoroff pathway, glucose-6P => glyceraldehyde-3P + pyruvate (module M00008, complete in this genome)
1) beta-D-Glucose 6-phosphate <=> D-Glucono-1,5-lactone 6-phosphate. Reaction R02736 (zwf), as in step 1 of module M00004.
2) D-Glucono-1,5-lactone 6-phosphate <=> 6-Phospho-D-gluconate. Reaction R02035 (pgl), as in step 2 of module M00004.
3) 6-Phospho-D-gluconate <=> 2-Dehydro-3-deoxy-6-phospho-D-gluconate. 6-Phospho-D-gluconate <=> 2-Dehydro-3-deoxy-6-phospho-D-gluconate + H2O (R02036, EC 4.2.1.12). Catalysed by phosphogluconate dehydratase: FH971_10495.
4) 2-Dehydro-3-deoxy-6-phospho-D-gluconate <=> D-Glyceraldehyde 3-phosphate + Pyruvate (R05605, EC 4.1.2.14). Catalysed by 2-dehydro-3-deoxyphosphogluconate aldolase / (4S)-4-hydroxy-2-oxoglutarate aldolase: FH971_10490.

Assimilatory sulfate reduction, sulfate => H2S (module M00176, complete in this genome)
1) Sulfate <=> Adenylyl sulfate. ATP + Sulfate <=> Diphosphate + Adenylyl sulfate (R00529, EC 2.7.7.4). Catalysed by sulfate adenylyltransferase subunit 1: cysN (FH971_03405); sulfate adenylyltransferase subunit 2: cysD (FH971_03400).
2) Adenylyl sulfate <=> 3'-Phosphoadenylyl sulfate. ATP + Adenylyl sulfate <=> ADP + 3'-Phosphoadenylyl sulfate (R00509, EC 2.7.1.25). Catalysed by adenylylsulfate kinase: cysC (FH971_03415).
3) 3'-Phosphoadenylyl sulfate <=> Sulfite. Thioredoxin + 3'-Phosphoadenylyl sulfate <=> Thioredoxin disulfide + Sulfite + Adenosine 3',5'-bisphosphate (R02021, EC 1.8.4.8). Catalysed by phosphoadenosine phosphosulfate reductase: FH971_03380.
4) Sulfite <=> Hydrogen sulfide. Hydrogen sulfide + 3 NADP+ + 3 H2O <=> Sulfite + 3 NADPH + 3 H+ (R00858, EC 1.8.1.2). Catalysed by sulfite reductase (NADPH) flavoprotein alpha-component: FH971_03370; sulfite reductase (NADPH) hemoprotein beta-component: cysI (FH971_03375).

Dissimilatory nitrate reduction, nitrate => ammonia (module M00530, complete in this genome)
1) Nitrate => Nitrite. Nitrite + Acceptor + H2O <=> Nitrate + Reduced acceptor (R00798, EC 1.7.99.-). Catalysed by assimilatory nitrate reductase catalytic subunit: FH971_12040; nitrate reductase (cytochrome): napA (FH971_02695), napA (FH971_07070); nitrate reductase (cytochrome), electron transfer subunit: FH971_02680, FH971_07075. Alternatively: 2 Ferrocytochrome + Nitrate <=> 2 Ferricytochrome + Nitrite + H2O (R03071, EC 1.9.6.1). Catalysed by nitrate reductase (cytochrome): napA.
2) Nitrite <=> Ammonia. Ammonia + 3 NAD+ + 2 H2O <=> Nitrite + 3 NADH + 3 H+ (R00787, EC 1.7.1.15). Catalysed by nitrite reductase (NADH) large subunit: nirB (FH971_12020); nitrite reductase (NADH) small subunit: nirD (FH971_12015). Alternatively: Ammonia + 2 H2O + 6 Ferricytochrome c <=> Nitrite + 6 Ferrocytochrome c + 6 H+ (R05712, EC 1.7.2.2). Catalysed by nitrite reductase (cytochrome c-552): FH971_04610, nrfA (FH971_16800).

Phosphate acetyltransferase-acetate kinase pathway, acetyl-CoA => acetate (module M00579, complete in this genome)
1) Acetyl-CoA <=> Acetyl phosphate. Acetyl-CoA + Orthophosphate <=> CoA + Acetyl phosphate (R00230, EC 2.3.1.8). Catalysed by phosphate acetyltransferase: FH971_07385.
2) Acetyl phosphate <=> Acetate. ATP + Acetate <=> ADP + Acetyl phosphate (R00315, EC 2.7.2.1). Catalysed by acetate kinase: FH971_07390.

Reductive pentose phosphate cycle (Calvin cycle) (module M00165, partly present)
1) CO2 + D-Ribulose 1,5-bisphosphate <=> 3-Phospho-D-glycerate. Reaction R00024. No gene is listed for this step.
2) 3-Phospho-D-glycerate <=> 3-Phospho-D-glyceroyl phosphate. ATP + 3-Phospho-D-glycerate <=> ADP + 3-Phospho-D-glyceroyl phosphate (R01512, EC 2.7.2.3). Catalysed by phosphoglycerate kinase: FH971_16660.
3) 3-Phospho-D-glyceroyl phosphate <=> D-Glyceraldehyde 3-phosphate. D-Glyceraldehyde 3-phosphate + Orthophosphate + NAD+ <=> 3-Phospho-D-glyceroyl phosphate + NADH + H+ (R01061, EC 1.2.1.12). Catalysed by glyceraldehyde 3-phosphate dehydrogenase (phosphorylating): FH971_10270, gap (FH971_10280).
4) D-Glyceraldehyde 3-phosphate <=> Glycerone phosphate (R01015, EC 5.3.1.1). Catalysed by triosephosphate isomerase (TIM): FH971_15125.
5) D-Glyceraldehyde 3-phosphate + Glycerone phosphate <=> D-Fructose 1,6-bisphosphate. D-Fructose 1,6-bisphosphate <=> Glycerone phosphate + D-Glyceraldehyde 3-phosphate (R01068, EC 4.1.2.13). Catalysed by fructose-bisphosphate aldolase, class II: FH971_16655.
6) D-Fructose 1,6-bisphosphate <=> D-Fructose 6-phosphate. D-Fructose 1,6-bisphosphate + H2O <=> D-Fructose 6-phosphate + Orthophosphate (R00762, EC 3.1.3.11). Catalysed by fructose-1,6-bisphosphatase I: FH971_02545.
7) D-Fructose 6-phosphate + D-Glyceraldehyde 3-phosphate <=> D-Erythrose 4-phosphate + D-Xylulose 5-phosphate. Reaction R01067 (tkt), as in step 8 of module M00004.
8) D-Erythrose 4-phosphate + Glycerone phosphate <=> Sedoheptulose 1,7-bisphosphate. Sedoheptulose 1,7-bisphosphate <=> Glycerone phosphate + D-Erythrose 4-phosphate (R01829, EC 4.1.2.13). Catalysed by fructose-bisphosphate aldolase, class II: FH971_16655.
9) From the product of step 7: D-Erythrose 4-phosphate + D-Fructose 6-phosphate <=> Sedoheptulose 7-phosphate + D-Glyceraldehyde 3-phosphate. Reaction R08575 (tal), as in step 7 of module M00004.
10) From the product of step 8: Sedoheptulose 1,7-bisphosphate <=> Sedoheptulose 7-phosphate. Reaction R01845. No gene is listed for this step.
11) Sedoheptulose 7-phosphate + D-Glyceraldehyde 3-phosphate <=> D-Ribose 5-phosphate + D-Xylulose 5-phosphate. Reaction R01641 (tkt), as in step 6 of module M00004.
12) D-Ribose 5-phosphate <=> D-Ribulose 5-phosphate. Reaction R01056 (rpiA), as in step 5 of module M00004.
13) From the product of step 11: D-Xylulose 5-phosphate <=> D-Ribulose 5-phosphate. Reaction R01529 (FH971_01735), as in step 4 of module M00004.
14) D-Ribulose 5-phosphate <=> D-Ribulose 1,5-bisphosphate. ATP + D-Ribulose 5-phosphate <=> ADP + D-Ribulose 1,5-bisphosphate (R01523, EC 2.7.1.19). Catalysed by phosphoribulokinase: FH971_17080.

Reductive citrate cycle (Arnon-Buchanan cycle) (module M00173, partly present)
1) Acetyl-CoA <=> Pyruvate. Reaction R01196 or R10866. No gene is listed for this step.
2) Pyruvate <=> Phosphoenolpyruvate. ATP + Pyruvate + H2O <=> AMP + Phosphoenolpyruvate + Orthophosphate (R00199, EC 2.7.9.2). Catalysed by pyruvate, water dikinase: ppsA (FH971_11485).
3) Phosphoenolpyruvate <=> Oxaloacetate. Orthophosphate + Oxaloacetate <=> H2O + Phosphoenolpyruvate + CO2 (R00345, EC 4.1.1.31). Catalysed by phosphoenolpyruvate carboxylase: FH971_00820.
4) Oxaloacetate <=> (S)-Malate. Reaction R00342 (mdh), as in step 8 of module M00982.
5) (S)-Malate <=> Fumarate. Reaction R01082 (FH971_09160, aspA), as in step 7 of module M00982.
6) Fumarate <=> Succinate. Reaction R02164 (FH971_02195, sdhA, FH971_11720, sdhC, sdhD, FH971_02200, FH971_02190), as in step 6 of module M00982.
7) Succinate <=> Succinyl-CoA. ATP + Succinate + CoA <=> ADP + Orthophosphate + Succinyl-CoA (R00405, EC 6.2.1.5). Catalysed by succinyl-CoA synthetase alpha subunit: sucD (FH971_11700); succinyl-CoA synthetase beta subunit: sucC (FH971_11705).
8) Succinyl-CoA <=> 2-Oxoglutarate. Reaction R01197. No gene is listed for this step.
9) 2-Oxoglutarate <=> Isocitrate. Isocitrate + NADP+ <=> 2-Oxoglutarate + CO2 + NADPH + H+ (R00267, EC 1.1.1.42). Catalysed by isocitrate dehydrogenase: FH971_11325.
10) Isocitrate <=> cis-Aconitate. Isocitrate <=> cis-Aconitate + H2O (R01900, EC 4.2.1.3). Catalysed by aconitate hydratase: acnA; aconitate hydratase 2 / 2-methylisocitrate dehydratase: acnB.
11) cis-Aconitate <=> Citrate. Citrate <=> cis-Aconitate + H2O (R01325, EC 4.2.1.3). Catalysed by aconitate hydratase: acnA; aconitate hydratase 2 / 2-methylisocitrate dehydratase: acnB.
12) Citrate <=> (3S)-Citryl-CoA. Reaction R01322. No gene is listed for this step.
13) (3S)-Citryl-CoA <=> Oxaloacetate + Acetyl-CoA. Reaction R00354. No gene is listed for this step.

Formaldehyde assimilation, serine pathway (module M00346, partly present)
1) Glycine <=> L-Serine. 5,10-Methylenetetrahydrofolate + Glycine + H2O <=> Tetrahydrofolate + L-Serine (R00945, EC 2.1.2.1). Catalysed by glycine hydroxymethyltransferase: FH971_14915.
2) L-Serine <=> Hydroxypyruvate. L-Serine + Glyoxylate <=> Hydroxypyruvate + Glycine (R00588, EC 2.6.1.45). Catalysed by alanine-glyoxylate transaminase / serine-glyoxylate transaminase / serine-pyruvate transaminase: FH971_02005.
3) Hydroxypyruvate <=> D-Glycerate. D-Glycerate + NAD+ <=> Hydroxypyruvate + NADH + H+ (R01388, EC 1.1.1.29). Catalysed by glycerate dehydrogenase: FH971_04235.
4) D-Glycerate <=> 2-Phospho-D-glycerate. D-Glycerate + ATP <=> 2-Phospho-D-glycerate + ADP (R08572, EC 2.7.1.165). Catalysed by glycerate 2-kinase: FH971_06700.
5) 2-Phospho-D-glycerate <=> Phosphoenolpyruvate. 2-Phospho-D-glycerate <=> Phosphoenolpyruvate + H2O (R00658, EC 4.2.1.11). Catalysed by enolase 1/2/3: eno (FH971_08035), FH971_14820.
6) Phosphoenolpyruvate <=> Oxaloacetate. Reaction R00345 (FH971_00820), as in step 3 of module M00173.
7) Oxaloacetate <=> (S)-Malate. Reaction R00342 (mdh), as in step 8 of module M00982.
8) (S)-Malate <=> L-Malyl-CoA. Reaction R01256. No gene is listed for this step.
9) L-Malyl-CoA <=> Glyoxylate. Reaction R00473. No gene is listed for this step.
10) Glyoxylate <=> Glycine. Reaction R00588 (FH971_02005), as in step 2 of module M00346.

Further reactions
* 3-Hydroxypropionyl-CoA <=> Propenoyl-CoA. 3-Hydroxypropionyl-CoA <=> Propenoyl-CoA + H2O (R03045, EC 4.2.1.17). Catalysed by 3-hydroxyacyl-CoA dehydrogenase / enoyl-CoA hydratase / 3-hydroxybutyryl-CoA epimerase: fadJ (FH971_06480); 3-hydroxyacyl-CoA dehydrogenase / enoyl-CoA hydratase / 3-hydroxybutyryl-CoA epimerase / enoyl-CoA isomerase: fadB (FH971_00065).
* Propenoyl-CoA <=> Propanoyl-CoA. Propanoyl-CoA + NADP+ <=> Propenoyl-CoA + NADPH + H+ (R00919, EC 1.3.1.-). Catalysed by acrylyl-CoA reductase (NADPH): FH971_16120.
* Crotonoyl-CoA <=> (S)-3-Hydroxybutanoyl-CoA. (S)-3-Hydroxybutanoyl-CoA <=> Crotonoyl-CoA + H2O (R03026, EC 4.2.1.17). Catalysed by 3-hydroxyacyl-CoA dehydrogenase / enoyl-CoA hydratase / 3-hydroxybutyryl-CoA epimerase: fadJ; 3-hydroxyacyl-CoA dehydrogenase / enoyl-CoA hydratase / 3-hydroxybutyryl-CoA epimerase / enoyl-CoA isomerase: fadB.
* (S)-3-Hydroxybutanoyl-CoA <=> Acetoacetyl-CoA. (S)-3-Hydroxybutanoyl-CoA + NAD+ <=> Acetoacetyl-CoA + NADH + H+ (R01975, EC 1.1.1.35). Catalysed by 3-hydroxyacyl-CoA dehydrogenase / enoyl-CoA hydratase / 3-hydroxybutyryl-CoA epimerase: fadJ; 3-hydroxyacyl-CoA dehydrogenase / enoyl-CoA hydratase / 3-hydroxybutyryl-CoA epimerase / enoyl-CoA isomerase: fadB.
* Acetoacetyl-CoA <=> Acetyl-CoA. 2 Acetyl-CoA <=> CoA + Acetoacetyl-CoA (R00238, EC 2.3.1.16, 2.3.1.9). Catalysed by acetyl-CoA C-acetyltransferase: FH971_09650, FH971_12980; acetyl-CoA acyltransferase: fadA (FH971_00060), fadI (FH971_06475).
* 2-Hydroxy-2,4-pentadienoate <=> 4-Hydroxy-2-oxopentanoate. 2-Hydroxy-2,4-pentadienoate + H2O <=> 4-Hydroxy-2-oxopentanoate (R02601, EC 4.2.1.80). Catalysed by 2-keto-4-pentenoate hydratase: FH971_09565.
* Acetaldehyde <=> Acetyl-CoA. Acetaldehyde + CoA + NAD+ <=> Acetyl-CoA + NADH + H+ (R00228, EC 1.2.1.10). Catalysed by acetaldehyde dehydrogenase / alcohol dehydrogenase: adhE (FH971_10475).
* Oxaloacetate + Acetyl-CoA <=> Citrate. Citrate + CoA <=> Acetyl-CoA + H2O + Oxaloacetate (R00351, EC 2.3.3.1, 2.3.3.5). Catalysed by citrate synthase: FH971_11740; 2-methylcitrate synthase: prpC.
* Isocitrate <=> Oxalosuccinate. Isocitrate + NADP+ <=> Oxalosuccinate + NADPH + H+ (R01899, EC 1.1.1.42). Catalysed by isocitrate dehydrogenase: FH971_11325.
* Oxalosuccinate <=> 2-Oxoglutarate. Oxalosuccinate <=> 2-Oxoglutarate + CO2 (R00268, EC 1.1.1.42). Catalysed by isocitrate dehydrogenase: FH971_11325.
* 2-Oxoglutarate <=> L-Glutamate. L-Glutamate + NADP+ + H2O <=> 2-Oxoglutarate + Ammonia + NADPH + H+ (R00248, EC 1.4.1.13). Catalysed by glutamate synthase (NADPH) large chain: gltB (FH971_05025); glutamate synthase (NADPH) small chain: FH971_05020.
* 5-Aminopentanoate <=> 5-Oxopentanoate. 5-Aminopentanoate + 2-Oxoglutarate <=> 5-Oxopentanoate + L-Glutamate (R02274, EC 2.6.1.48). Catalysed by 4-aminobutyrate aminotransferase / (S)-3-amino-2-methylpropionate transaminase / 5-aminovalerate transaminase: gabT (FH971_04780).
* 5-Oxopentanoate <=> Glutarate. 5-Oxopentanoate + NAD+ + H2O <=> Glutarate + NADH + H+ (R02401, EC 1.2.1.20). Catalysed by succinate-semialdehyde dehydrogenase / glutarate-semialdehyde dehydrogenase: gabD (FH971_04775), FH971_05760, FH971_09925.
* 5-Carboxy-2-pentenoyl-CoA <=> (3S)-3-Hydroxyadipyl-CoA. 5-Carboxy-2-pentenoyl-CoA + H2O <=> (3S)-3-Hydroxyadipyl-CoA (R06942, EC 4.2.1.17). Catalysed by 3-hydroxyacyl-CoA dehydrogenase / enoyl-CoA hydratase / 3-hydroxybutyryl-CoA epimerase: fadJ; 3-hydroxyacyl-CoA dehydrogenase / enoyl-CoA hydratase / 3-hydroxybutyryl-CoA epimerase / enoyl-CoA isomerase: fadB.
* (3S)-3-Hydroxyadipyl-CoA <=> 3-Oxoadipyl-CoA. (3S)-3-Hydroxyadipyl-CoA + NAD+ <=> 3-Oxoadipyl-CoA + NADH + H+ (R06941, EC 1.1.1.35). Catalysed by 3-hydroxyacyl-CoA dehydrogenase / enoyl-CoA hydratase / 3-hydroxybutyryl-CoA epimerase: fadJ; 3-hydroxyacyl-CoA dehydrogenase / enoyl-CoA hydratase / 3-hydroxybutyryl-CoA epimerase / enoyl-CoA isomerase: fadB.
* 3-Oxoadipyl-CoA <=> Succinyl-CoA. Succinyl-CoA + Acetyl-CoA <=> CoA + 3-Oxoadipyl-CoA (R00829, EC 2.3.1.16). Catalysed by acetyl-CoA acyltransferase: fadA, fadI.
* Acetate <=> Acetyl-CoA. ATP + Acetate + CoA <=> AMP + Diphosphate + Acetyl-CoA (R00235, EC 6.2.1.1). Catalysed by acetyl-CoA synthetase: acs (FH971_12200).
* 10-Formyltetrahydrofolate <=> 5,10-Methenyltetrahydrofolate. 5,10-Methenyltetrahydrofolate + H2O <=> 10-Formyltetrahydrofolate + H+ (R01655, EC 3.5.4.9). Catalysed by methylenetetrahydrofolate dehydrogenase (NADP+) / methenyltetrahydrofolate cyclohydrolase: folD (FH971_06865).
* 5,10-Methenyltetrahydrofolate <=> 5,10-Methylenetetrahydrofolate. 5,10-Methylenetetrahydrofolate + NADP+ <=> 5,10-Methenyltetrahydrofolate + NADPH (R01220, EC 1.5.1.5). Catalysed by methylenetetrahydrofolate dehydrogenase (NADP+) / methenyltetrahydrofolate cyclohydrolase: folD.
* 5,10-Methylenetetrahydrofolate <=> 5-Methyltetrahydrofolate. 5-Methyltetrahydrofolate + NAD+ <=> 5,10-Methylenetetrahydrofolate + NADH + H+ (R07168, EC 1.5.1.54). Catalysed by methylenetetrahydrofolate reductase (NADH): metF (FH971_17870).
* (2R)-3-Sulfolactate <=> 3-Sulfopyruvate. (2R)-3-Sulfolactate + NAD+ <=> 3-Sulfopyruvate + NADH + H+ (R07136, EC 1.1.1.37). Catalysed by malate dehydrogenase: mdh.
* L-Aspartate <=> 4-Phospho-L-aspartate. ATP + L-Aspartate <=> ADP + 4-Phospho-L-aspartate (R00480, EC 2.7.2.4). Catalysed by aspartate kinase: lysC (FH971_02565); bifunctional aspartokinase / homoserine dehydrogenase 1: thrA (FH971_05255); bifunctional aspartokinase / homoserine dehydrogenase 2: FH971_17880.
* 4-Phospho-L-aspartate <=> L-Aspartate 4-semialdehyde. L-Aspartate 4-semialdehyde + Orthophosphate + NADP+ <=> 4-Phospho-L-aspartate + NADPH + H+ (R02291, EC 1.2.1.11). Catalysed by aspartate-semialdehyde dehydrogenase: FH971_12690.
* 2-Dehydro-3-deoxy-D-gluconate <=> 2-Dehydro-3-deoxy-6-phospho-D-gluconate. ATP + 2-Dehydro-3-deoxy-D-gluconate <=> ADP + 2-Dehydro-3-deoxy-6-phospho-D-gluconate (R01541, EC 2.7.1.45). Catalysed by 2-dehydro-3-deoxygluconokinase: FH971_04055.
* 3-Oxopropanoate <=> Acetyl-CoA. 3-Oxopropanoate + CoA + NAD+ <=> Acetyl-CoA + CO2 + NADH + H+ (R00705, EC 1.2.1.18, 1.2.1.27). Catalysed by malonate-semialdehyde dehydrogenase (acetylating) / methylmalonate-semialdehyde dehydrogenase: FH971_04670, FH971_12975.
* 3-Oxopropanoate <=> Acetyl-CoA. 3-Oxopropanoate + CoA + NADP+ <=> Acetyl-CoA + CO2 + NADPH + H+ (R00706, EC 1.2.1.18). Catalysed by malonate-semialdehyde dehydrogenase (acetylating) / methylmalonate-semialdehyde dehydrogenase: FH971_04670, FH971_12975.
* Oxaloacetate <=> Phosphoenolpyruvate. ATP + Oxaloacetate <=> ADP + Phosphoenolpyruvate + CO2 (R00341, EC 4.1.1.49). Catalysed by phosphoenolpyruvate carboxykinase (ATP): FH971_19170.
* (S)-Malate <=> Pyruvate + CO2. (S)-Malate + NADP+ <=> Pyruvate + CO2 + NADPH + H+ (R00216, EC 1.1.1.40). Catalysed by malate dehydrogenase (oxaloacetate-decarboxylating)(NADP+): FH971_18855.
* 3-(Methylthio)propanoyl-CoA <=> 3-(Methylthio)acryloyl-CoA. 3-(Methylthio)propanoyl-CoA + Acceptor <=> 3-(Methylthio)acryloyl-CoA + Reduced acceptor (R11130, EC 1.3.99.41). Catalysed by 3-(methylsulfanyl)propanoyl-CoA dehydrogenase: FH971_06075, FH971_09380, FH971_09715.
* Thiosulfate <=> Tetrathionate. 2 Thiosulfate + 2 Ferricytochrome c <=> Tetrathionate + 2 Ferrocytochrome c (R00029, EC 1.8.2.2). Catalysed by thiosulfate dehydrogenase: FH971_17860.
* Nitric oxide <=> Nitrous oxide. 2 Nitric oxide + 2 Ferrocytochrome c + 2 H+ <=> Nitrous oxide + 2 Ferricytochrome c + H2O (R00294, EC 1.7.2.5). Catalysed by nitric oxide reductase subunit B: FH971_16900.
* Glycolate <=> Glyoxylate. Glycolate + NAD+ <=> Glyoxylate + NADH + H+ (R00717, EC 1.1.1.29). Catalysed by glycerate dehydrogenase: FH971_04235.
* Succinate <=> Fumarate. Succinate + 2 Ferricytochrome c <=> Fumarate + 2 Ferrocytochrome c (R13137, EC 1.3.2.4). Catalysed by fumarate reductase (cytochrome): FH971_18500.
* Fumarate + Acetoacetate <=> 4-Fumarylacetoacetate. Acetoacetate + Fumarate <=> 4-Fumarylacetoacetate + H2O (R01364, EC 3.7.1.2). Catalysed by fumarylacetoacetate (FAA) hydrolase: FH971_13015.
* (S)-Malate <=> Glyoxylate. (S)-Malate + CoA <=> Acetyl-CoA + H2O + Glyoxylate (R00472, EC 2.3.3.9). Catalysed by malate synthase: FH971_03650, FH971_14520.
* Pyruvate <=> Phosphoenolpyruvate. ATP + Pyruvate <=> ADP + Phosphoenolpyruvate (R00200, EC 2.7.1.40). Catalysed by pyruvate kinase: pyk (FH971_10515).
* Pyruvate <=> Acetyl-CoA. Pyruvate + CoA + NAD+ <=> Acetyl-CoA + CO2 + NADH + H+ (R00209, EC 1.2.1.104). Catalysed by pyruvate dehydrogenase E1 component: aceE (FH971_18945); dihydrolipoyl dehydrogenase: lpdA (FH971_18935); pyruvate dehydrogenase E2 component (dihydrolipoyllysine-residue acetyltransferase): aceF (FH971_18940).
* Pyruvate <=> Acetyl-CoA. Acetyl-CoA + Formate <=> CoA + Pyruvate (R00212, EC 2.3.1.54). Catalysed by formate C-acetyltransferase: pflB (FH971_07405).
* Succinate semialdehyde <=> Succinate. Succinate semialdehyde + NAD+ + H2O <=> Succinate + NADH + H+ (R00713, EC 1.2.1.16). Catalysed by succinate-semialdehyde dehydrogenase / glutarate-semialdehyde dehydrogenase: gabD, FH971_05760, FH971_09925.
* Succinate semialdehyde <=> Succinate. Succinate semialdehyde + NADP+ + H2O <=> Succinate + NADPH + H+ (R00714, EC 1.2.1.16, 1.2.1.79). Catalysed by succinate-semialdehyde dehydrogenase / glutarate-semialdehyde dehydrogenase: gabD, FH971_05760, FH971_09925.
* L-Glutamate <=> L-Glutamine. 2 L-Glutamate + NADP+ <=> L-Glutamine + 2-Oxoglutarate + NADPH + H+ (R00114, EC 1.4.1.13). Catalysed by glutamate synthase (NADPH) large chain: gltB; glutamate synthase (NADPH) small chain: FH971_05020.
* L-Glutamate <=> 2-Oxoglutarate. L-Glutamate + NAD+ + H2O <=> 2-Oxoglutarate + Ammonia + NADH + H+ (R00243, EC 1.4.1.2). Catalysed by glutamate dehydrogenase: FH971_11140.
* 2-Oxoglutarate <=> Succinyl-CoA. 2-Oxoglutarate + CoA + NAD+ <=> Succinyl-CoA + CO2 + NADH + H+ (R08549, EC 1.2.1.105). Catalysed by 2-oxoglutarate dehydrogenase E1 component: sucA (FH971_11715); dihydrolipoyl dehydrogenase: lpdA; 2-oxoglutarate dehydrogenase E2 component (dihydrolipoamide succinyltransferase): odhB (FH971_11710).
